One subsystem of MethanosarcinaBarkeri.mdl (vicru93/Community-scale-metabolic-modelling-in-AD), a genome-scale metabolic model of an organism or community that the file does not name: 10 reactions and 13 genes.
The model file names no subsystems; reactions are grouped by the subsystem or pathway that their identifiers have in BiGG, VMH, KEGG or MetaCyc, so a group may be only a fragment of its pathway.

- D-Ribulose5-phosphate → Formate + H+ + 3-4-dihydroxy-2-butanone4-phosphate in the cytosol. D-ribulose 5-phosphate formate-lyase (L-3,4-dihydroxybutan-2-one 4-phosphate-forming) (EC 4.1.99.12), encoded by MethanosarcinaBarkeri.CDS.4784_mRNA and MethanosarcinaBarkeri.CDS.4784.
- 4--1-D-Ribitylamino-5-aminouracil + 3-4-dihydroxy-2-butanone4-phosphate → 2 H2O + Phosphate + H+ + 6-7-Dimethyl-8--1-D-ribityllumazine in the cytosol. 5-amino-6-(D-ribitylamino)uracil butanedionetransferase (EC 2.5.1.78), encoded by MethanosarcinaBarkeri.CDS.3332 and MethanosarcinaBarkeri.CDS.3332_mRNA.
- H+ + 2 6-7-Dimethyl-8--1-D-ribityllumazine → Riboflavin + 4--1-D-Ribitylamino-5-aminouracil in the cytosol. 6,7-Dimethyl-8-(1-D-ribityl)lumazine:6,7-dimethyl-8-(1-D-ribityl)lumazine 2,3-butanediyltransferase (EC 2.5.1.9), encoded by MethanosarcinaBarkeri.CDS.3331 and MethanosarcinaBarkeri.CDS.3331_mRNA.
- CTP + Riboflavin → FMN + H+ + CDP in the cytosol. CTP:riboflavin 5'-phosphotransferase (EC 2.7.1.161), encoded by MethanosarcinaBarkeri.CDS.4785.
- ATP + FMN → PPi + FAD in the cytosol. ATP:FMN adenylyltransferase (EC 2.7.7.2), encoded by MethanosarcinaBarkeri.CDS.3334 and MethanosarcinaBarkeri.CDS.3334_mRNA.
- NADP + 5-Amino-6--5-phosphoribitylaminouracil ⇌ NADPH + H+ + 5-Amino-6--5-phosphoribosylaminouracil in the cytosol. 5-amino-6-(5-phosphoribitylamino)uracil:NADP+ 1'-oxidoreductase (EC 1.1.1.193), encoded by MethanosarcinaBarkeri.CDS.4349_mRNA and MethanosarcinaBarkeri.CDS.4349.
- 3 H2O + GTP → PPi + Formate + 3 H+ + 2,5-Diamino-6-(5'-phosphoribosylamino)-4-pyrimidineone in the cytosol. GTP 7,8-8,9-dihydrolase (diphosphate-forming) (EC 3.5.4.25), no gene assigned.
- NADH + H+ + 2,5-Diamino-6-(5'-phosphoribosylamino)-4-pyrimidineone ⇌ NAD + 2,5-diamino-6-ribitylamino-4(3H)-pyrimidinone 5'-phosphate in the cytosol. 2,5-diamino-6-(5-phospho-D-ribitylamino)pyrimidin-4(3H)-one:NAD+ 1'-oxidoreductase (EC 1.1.1.302), encoded by MethanosarcinaBarkeri.CDS.1497 and MethanosarcinaBarkeri.CDS.1497_mRNA.
- H2O + H+ + 2,5-Diamino-6-(5'-phosphoribosylamino)-4-pyrimidineone → NH3 + 5-Amino-6--5-phosphoribosylaminouracil in the cytosol. 2,5-Diamino-6-hydroxy-4-(5-phosphoribosylamino)-pyrimidine 2-aminohydrolase (EC 3.5.4.26), no gene assigned.
- H2O + 5-Amino-6--5-phosphoribitylaminouracil → Phosphate + 4--1-D-Ribitylamino-5-aminouracil in the cytosol. pyrimidine phosphatase (EC 3.1.3.-, 3.1.3.104), no gene assigned.

Genes: MethanosarcinaBarkeri.CDS.4785, MethanosarcinaBarkeri.CDS.4784_mRNA, MethanosarcinaBarkeri.CDS.4784, MethanosarcinaBarkeri.CDS.3332, MethanosarcinaBarkeri.CDS.3332_mRNA, MethanosarcinaBarkeri.CDS.3331, MethanosarcinaBarkeri.CDS.3331_mRNA, MethanosarcinaBarkeri.CDS.3334, MethanosarcinaBarkeri.CDS.3334_mRNA, MethanosarcinaBarkeri.CDS.4349_mRNA, MethanosarcinaBarkeri.CDS.4349, MethanosarcinaBarkeri.CDS.1497, MethanosarcinaBarkeri.CDS.1497_mRNA

Subsystem: Riboflavin metabolism